iAL1080 - Vreelandella boliviensis LC1 genome-scale metabolic model (liandut/iAL1080_ModelQCer): Transport, Outer Membrane Porin
Organism: Vreelandella boliviensis LC1
173 reactions and 3 genes.
The model file names no subsystems; reactions are grouped by the subsystem or pathway that their identifiers have in BiGG, VMH, KEGG or MetaCyc, so a group may be only a fragment of its pathway.

- Meso-2,6-Diaminoheptanedioate [extracellular space] <=> Meso-2,6-Diaminoheptanedioate [periplasm]. Meso-2,6-Diaminoheptanedioate transport via diffusion (extracellular to periplasm), no gene assigned.
- 3 AMP [extracellular space] <=> 3 AMP [periplasm]. 3AMP transport via diffusion (extracellular to periplasm), no gene assigned.
- 3 CMP [extracellular space] <=> 3 CMP [periplasm]. 3CMP transport via diffusion (extracellular to periplasm), no gene assigned.
- Guanosine 3 phosphate [extracellular space] <=> Guanosine 3 phosphate [periplasm]. 3GMP transport via diffusion (extracellular to periplasm), no gene assigned.
- L-alanine-D-glutamate-meso-2,6-diaminoheptanedioate [extracellular space] <=> L-alanine-D-glutamate-meso-2,6-diaminoheptanedioate [periplasm]. LalaDgluMdap (tripeptide) transport via diffusion (extracellular to periplasm), no gene assigned.
- 3 UMP [extracellular space] <=> 3 UMP [periplasm]. 3UMP transport via diffusion (extracellular to periplasm), no gene assigned.
- L-alanine-D-glutamate-meso-2,6-diaminoheptanedioate-D-alanine [extracellular space] <=> L-alanine-D-glutamate-meso-2,6-diaminoheptanedioate-D-alanine [periplasm]. LalaDgluMdapDala (pentapeptide) transport via diffusion (extracellular to periplasm), no gene assigned.
- 4-Aminobutanoate [extracellular space] <=> 4-Aminobutanoate [periplasm]. 4-aminobutyrate transport via diffusion (extracellular to periplasm), no gene assigned.
- Acetoacetate [extracellular space] <=> Acetoacetate [periplasm]. Acetoacetate transport via diffusion (extracellular to periplasm), no gene assigned.
- Acetaldehyde [extracellular space] <=> Acetaldehyde [periplasm]. Acetaldehyde transport via diffusion (extracellular to periplasm), no gene assigned.
- N-Acetyl-D-glucosamine 1-phosphate [extracellular space] <=> N-Acetyl-D-glucosamine 1-phosphate [periplasm]. N-acetyl-D-glucosamine 1-phosphate transport via diffusion (extracellular to periplasm), no gene assigned.
- N-Acetyl-D-glucosamine [extracellular space] <=> N-Acetyl-D-glucosamine [periplasm]. N-Acetyl-D-glucosamine transport via diffusion (extracellular to periplasm), no gene assigned.
- N-Acetyl-D-mannosamine [extracellular space] <=> N-Acetyl-D-mannosamine [periplasm]. N-acetyl-D-mannosamine transport via diffusion (extracellular to periplasm), no gene assigned.
- Cis-Aconitate [extracellular space] <=> Cis-Aconitate [periplasm]. Cisaconitat transport via diffusion extracellular to periplasm, no gene assigned.
- O-Acetyl-L-serine [extracellular space] <=> O-Acetyl-L-serine [periplasm]. O-Acetyl-L-serine transport via diffusion (extracellular to periplasm), no gene assigned.
- Acetate [extracellular space] <=> Acetate [periplasm]. Acetate transport via diffusion (extracellular to periplasm), encoded by EHJ91165_1 or EHJ91859_1 or EHJ94255_1.
- Adenine [extracellular space] <=> Adenine [periplasm]. Adenine transport via diffusion (extracellular to periplasm), no gene assigned.
- 2-Aminoethylphosphonate [extracellular space] <=> 2-Aminoethylphosphonate [periplasm]. AEP transport via diffusion extracellular to periplasm, no gene assigned.
- Agmatine [extracellular space] <=> Agmatine [periplasm]. Agmatine transport via diffusion (extracellular to periplasm), no gene assigned.
- D-Alanyl-D-alanine [extracellular space] <=> D-Alanyl-D-alanine [periplasm]. D-alanyl-D-alanine (DalaDala) transport via diffusion (extracellular to periplasm), no gene assigned.
- L-Alanine [extracellular space] <=> L-Alanine [periplasm]. L-alanine transport via diffusion (extracellular to periplasm), no gene assigned.
- Allantoin [extracellular space] <=> Allantoin [periplasm]. Allantoin transport via diffusion (extracellular to periplasm), no gene assigned.
- N-Acetyl-D-glucosamine(anhydrous)N-Acetylmuramic acid [extracellular space] <=> N-Acetyl-D-glucosamine(anhydrous)N-Acetylmuramic acid [periplasm]. GlcNAc-anhMurNAc transport via diffusion (extracellular to periplasm), no gene assigned.
- L-Arabinose [extracellular space] <=> L-Arabinose [periplasm]. L-arabinose transport via diffusion (extracellular to periplasm), no gene assigned.
- L-Arginine [extracellular space] <=> L-Arginine [periplasm]. L-arginine transport via diffusion (extracellular to periplasm), no gene assigned.
- L-Asparagine [extracellular space] <=> L-Asparagine [periplasm]. L-asparagine transport via diffusion (extracellular to periplasm), no gene assigned.
- Arsenite [extracellular space] <=> Arsenite [periplasm]. Arsenite transport via diffusion (extracellular to periplasm), no gene assigned.
- L-Aspartate [extracellular space] <=> L-Aspartate [periplasm]. L-aspartate transport via diffusion (extracellular to periplasm), no gene assigned.
- Butanesulfonate [extracellular space] <=> Butanesulfonate [periplasm]. Butanesulfonate transport via diffusion (extracellular to periplasm), no gene assigned.
- Butyrate (n-C4:0) [extracellular space] <=> Butyrate (n-C4:0) [periplasm]. Butyrate transport via diffusion (extracellular to periplasm), no gene assigned.
- Calcium [extracellular space] <=> Calcium [periplasm]. Calcium (Ca+2) transport via diffusion (extracellular to periplasm) (EC 3.6.3.8), no gene assigned.
- Cadmium [extracellular space] <=> Cadmium [periplasm]. Cadmium (Cd+2) transport via diffusion (extracellular to periplasm), no gene assigned.
- Cys Gly [extracellular space] <=> Cys Gly [periplasm]. L-Cysteinylglycine transport via diffusion (extracellular to periplasm), no gene assigned.
- Choline [extracellular space] <=> Choline [periplasm]. Choline transport via diffusion (extracellular to periplasm), no gene assigned.
- N,N'-diacetylchitobiose [extracellular space] <=> N,N'-diacetylchitobiose [periplasm]. Chitobiose transport via diffusion (extracellular to periplasm), no gene assigned.
- Citrate [extracellular space] <=> Citrate [periplasm]. Citrate transport via diffusion (extracellular to periplasm), no gene assigned.
- Cellobiose [extracellular space] <=> Cellobiose [periplasm]. Cellobiose transport transport via diffusion extracellular to periplasm, no gene assigned.
- Chloride [extracellular space] <=> Chloride [periplasm]. Chloride (Cl-1) transport via diffusion (extracellular to periplasm), no gene assigned.
- CO2 [extracellular space] <=> CO2 [periplasm]. CO2 transport via diffusion (extracellular to periplasm), encoded by EHJ91165_1 or EHJ91859_1 or EHJ94255_1 (can also be spontaneous).
- Co2+ [extracellular space] <=> Co2+ [periplasm]. Cobalt (Co+2) transport via diffusion (extracellular to periplasm), no gene assigned.
- L-Carnitine [extracellular space] <=> L-Carnitine [periplasm]. L-carnitine transport via diffusion (extracellular to periplasm), no gene assigned.
- Cytosine [extracellular space] <=> Cytosine [periplasm]. Cytosine transport via diffusion (extracellular to periplasm), no gene assigned.
- Copper [extracellular space] <=> Copper [periplasm]. Copper (Cu+2) transport via diffusion (extracellular to periplasm), no gene assigned.
- Hydrogen cyanide [extracellular space] <=> Hydrogen cyanide [periplasm]. Cyanide transport via diffusion (extracellular to periplasm), no gene assigned.
- L-Cysteine [extracellular space] <=> L-Cysteine [periplasm]. L-cysteine transport via diffusion (extracellular to periplasm), no gene assigned.
- Cytidine [extracellular space] <=> Cytidine [periplasm]. Cytidine transport via diffusion (extracellular to periplasm), no gene assigned.
- D-Alanine [extracellular space] <=> D-Alanine [periplasm]. D-Alanine transport via diffusion (extracellular to periplasm), no gene assigned.
- D Arabinose [extracellular space] <=> D Arabinose [periplasm]. D-arabinose transport via diffusion (extracellular to periplasm), no gene assigned.
- Decanoate (n-C10:0) [extracellular space] <=> Decanoate (n-C10:0) [periplasm]. Decanoate transport via diffusion (extracellular to periplasm), no gene assigned.
- Deoxyguanosine [extracellular space] <=> Deoxyguanosine [periplasm]. Deoxyguanosine transport via diffusion (extracellular to periplasm), no gene assigned.
- Deoxyinosine [extracellular space] <=> Deoxyinosine [periplasm]. Deoxyinosine transport via diffusion (extracellular to periplasm), no gene assigned.
- Dimethyl sulfoxide [extracellular space] <=> Dimethyl sulfoxide [periplasm]. Dimethyl sulfoxide transport via diffusion (extracellular to periplasm), no gene assigned.
- Dimethyl sulfide [extracellular space] <=> Dimethyl sulfide [periplasm]. Dimethyl sulfide transport via diffusion (extracellular to periplasm), no gene assigned.
- Ethanolamine [extracellular space] <=> Ethanolamine [periplasm]. Ethanolamine transport via diffusion (extracellular), no gene assigned.
- Ethanol [extracellular space] <=> Ethanol [periplasm]. Ethanol transport via diffusion (extracellular to periplasm), no gene assigned.
- Formaldehyde [extracellular space] <=> Formaldehyde [periplasm]. Formaldehyde transport via diffusion (extracellular to periplasm), no gene assigned.
- Fe2+ [extracellular space] <=> Fe2+ [periplasm]. Iron (II) transport via diffusion (extracellular to periplasm), no gene assigned.
- Iron (Fe3+) [extracellular space] <=> Iron (Fe3+) [periplasm]. Iron (III) transport via diffusion (extracellular to periplasm), no gene assigned.
- Formate [extracellular space] <=> Formate [periplasm]. Formate transport via diffusion (extracellular to periplasm), no gene assigned.
- D-Fructuronate [extracellular space] <=> D-Fructuronate [periplasm]. D-fructuronate transport via diffusion (extracellular), no gene assigned.
- D-Fructose [extracellular space] <=> D-Fructose [periplasm]. D-fructose transport via diffusion (extracellular to periplasm), no gene assigned.
- Fumarate [extracellular space] <=> Fumarate [periplasm]. Fumarate transport via diffusion (extracellular to periplasm), no gene assigned.
- D-Glucose 1-phosphate [extracellular space] <=> D-Glucose 1-phosphate [periplasm]. D-glucose 1-phosphate transport via diffusion, no gene assigned.
- Sn-Glycero-3-phosphocholine [extracellular space] <=> Sn-Glycero-3-phosphocholine [periplasm]. Glycero-3-phosphocholine transport via diffusion (extracellular to periplasm), no gene assigned.
- Sn-Glycero-3-phosphoethanolamine [extracellular space] <=> Sn-Glycero-3-phosphoethanolamine [periplasm]. Glycero-3-phosphoethanolamine transport via diffusion (extracellular to periplasm), no gene assigned.
- Glycerophosphoglycerol [extracellular space] <=> Glycerophosphoglycerol [periplasm]. Glycerophoglycerol transport via diffusion (extracellular to periplasm), no gene assigned.
- Sn-Glycero-3-phospho-1-inositol [extracellular space] <=> Sn-Glycero-3-phospho-1-inositol [periplasm]. Glycero-3-phospho-1-inositol transport via diffusion (extracellular to periplasm), no gene assigned.
- Glycerophosphoserine [extracellular space] <=> Glycerophosphoserine [periplasm]. Glycerophosphserine transport via diffusion (extracellular to periplasm), no gene assigned.
- D-Galactonate [extracellular space] <=> D-Galactonate [periplasm]. D-galactonate transport via diffusion (extracellular to periplasm), no gene assigned.
- Galactitol [extracellular space] <=> Galactitol [periplasm]. Galactitol transport via diffusion (extracellular to periplasm), no gene assigned.
- D-Galacturonate [extracellular space] <=> D-Galacturonate [periplasm]. D-galacturonate transport via diffusion (extracellular to periplasm), no gene assigned.
- D-Galactose [extracellular space] <=> D-Galactose [periplasm]. D-galactose transport via diffusion (extracellular to periplasm), no gene assigned.
- D-Glucosamine [extracellular space] <=> D-Glucosamine [periplasm]. D-glucosamine transport via diffusion (extracellular to periplasm), no gene assigned.
- D-Gluconate [extracellular space] <=> D-Gluconate [periplasm]. D-gluconate transport via diffusion (extracellular to periplasm), no gene assigned.
- D-Glucuronate [extracellular space] <=> D-Glucuronate [periplasm]. D-glucuronat transport via diffusion (extracellular to periplasm), no gene assigned.
- D-Glucose [extracellular space] <=> D-Glucose [periplasm]. Glucose transport via diffusion (extracellular to periplasm), encoded by EHJ91165_1.
- L-Glutamine [extracellular space] <=> L-Glutamine [periplasm]. L-glutamine transport via diffusion (extracellular to periplasm), encoded by EHJ91165_1.
- L-Glutamate [extracellular space] <=> L-Glutamate [periplasm]. L-glutamate transport via diffusion (extracellular to periplasm), encoded by EHJ91165_1.
- Glycine betaine [extracellular space] <=> Glycine betaine [periplasm]. Glycine betaine transport via diffusion (extracellular to periplasm), no gene assigned.
- Glycerol 2-phosphate [extracellular space] <=> Glycerol 2-phosphate [periplasm]. Glycerol-2-phosphate transport via diffusion (extracellular to periplasm), no gene assigned.
- Glycerol 3-phosphate [extracellular space] <=> Glycerol 3-phosphate [periplasm]. Glycerol-3-phosphate transport via diffusion (extracellular to periplasm), no gene assigned.
- Glycolate [extracellular space] <=> Glycolate [periplasm]. Glycolate transport via diffusion (extracellular to periplasm), no gene assigned.
- Glycerol [extracellular space] <=> Glycerol [periplasm]. Glycerol transport via diffusion (extracellular to periplasm), no gene assigned.
- Glycine [extracellular space] <=> Glycine [periplasm]. Glycine transport via diffusion (extracellular to periplasm), no gene assigned.
- Guanosine [extracellular space] <=> Guanosine [periplasm]. Guanosine transport via diffusion (extracellular to periplasm), no gene assigned.
- Reduced glutathione [extracellular space] <=> Reduced glutathione [periplasm]. Glutathione transport via diffusion (extracellular to periplasm), no gene assigned.
- Hydrogen peroxide [extracellular space] <=> Hydrogen peroxide [periplasm]. Hydrogen peroxide transport via diffusion (external), encoded by EHJ91165_1 (can also be spontaneous).
- H2O [extracellular space] <=> H2O [periplasm]. H2O transport via diffusion (extracellular to periplasm), encoded by EHJ91165_1 or EHJ91859_1 or EHJ94255_1 (can also be spontaneous).
- Hydrogen sulfide [extracellular space] <=> Hydrogen sulfide [periplasm]. H2s transport via diffusion (extracellular to periplasm), no gene assigned.
- Hydrogen [extracellular space] <=> Hydrogen [periplasm]. Hydrogen transport via diffusion (extracellular to periplasm), no gene assigned.
- Mercury charged 2 [extracellular space] <=> Mercury charged 2 [periplasm]. Mercury (Hg+2) transport via diffusion (extracellular to periplasm), no gene assigned.
- L-Histidine [extracellular space] <=> L-Histidine [periplasm]. L-histidine transport via diffusion (extracellular to periplasm), no gene assigned.
- L-Homoserine [extracellular space] <=> L-Homoserine [periplasm]. L-homoserine transport via diffusion (extracellular to periplasm), no gene assigned.
- Hexanoate (n-C6:0) [extracellular space] <=> Hexanoate (n-C6:0) [periplasm]. Hexanoate transport via diffusion (extracellular to periplasm), no gene assigned.
- Hypoxanthine [extracellular space] <=> Hypoxanthine [periplasm]. Hypoxanthine transport via diffusion (extracellular to periplasm), no gene assigned.
- H+ [extracellular space] <=> H+ [periplasm]. Proton transport via diffusion (extracellular to periplasm), no gene assigned.
- Isocitrate [extracellular space] <=> Isocitrate [periplasm]. Citrate transport via diffusion extracellular to periplasm, no gene assigned.
- L-Isoleucine [extracellular space] <=> L-Isoleucine [periplasm]. L-isoleucine transport via diffusion (extracellular to periplasm), no gene assigned.
- Indole [extracellular space] <=> Indole [periplasm]. Indole transport via diffusion (extracellular to periplasm), no gene assigned.
- Myo-Inositol [extracellular space] <=> Myo-Inositol [periplasm]. Inositol transport via diffusion (extracellular to periplasm), no gene assigned.
- Potassium [extracellular space] <=> Potassium [periplasm]. Potassium transport via diffusion (extracellular to periplasm), no gene assigned.
- L-alanine-L-glutamate [extracellular space] <=> L-alanine-L-glutamate [periplasm]. L-alanyl-L-glutamate transport via diffusion (extracellular to periplasm), no gene assigned.
- Lactose [extracellular space] <=> Lactose [periplasm]. Lactose transport via diffusion (extracellular to periplasm), no gene assigned.
- L-Leucine [extracellular space] <=> L-Leucine [periplasm]. L-leucine transport via diffusion (extracellular to periplasm), no gene assigned.
- L-Lysine [extracellular space] <=> L-Lysine [periplasm]. L-lysine transport via diffusion (extracellular to periplasm), no gene assigned.
- L-Malate [extracellular space] <=> L-Malate [periplasm]. Malate transport via diffusion (extracellular to periplasm), no gene assigned.
- D-Mannose [extracellular space] <=> D-Mannose [periplasm]. D-mannose transport via diffusion (extracellular to periplasm), encoded by EHJ91165_1.
- Melibiose [extracellular space] <=> Melibiose [periplasm]. Melibiose transport via diffusion (extracellular to periplasm), no gene assigned.
- Methanol [extracellular space] <=> Methanol [periplasm]. Methanol transport via diffusion (extracellular to periplasm), encoded by EHJ91165_1 or EHJ91859_1 or EHJ94255_1 (can also be spontaneous).
- D-Methionine [extracellular space] <=> D-Methionine [periplasm]. D-methionine transport via diffusion (extracellular to periplasm), no gene assigned.
- L-Methionine [extracellular space] <=> L-Methionine [periplasm]. L-methionine transport via diffusion (extracellular to periplasm), no gene assigned.
- Magnesium [extracellular space] <=> Magnesium [periplasm]. Magnesium (Mg+2) transport via diffusion (extracellular to periplasm), no gene assigned.
- S-Methyl-L-methionine [extracellular space] <=> S-Methyl-L-methionine [periplasm]. S-methyl-L-methionine transport via diffusion (extracellular to periplasm), no gene assigned.
- D-Mannitol [extracellular space] <=> D-Mannitol [periplasm]. Mannitol transport via diffusion (extracellular to periplasm), no gene assigned.
- Manganese [extracellular space] <=> Manganese [periplasm]. Manganese (Mn+2) transport via diffusion (extracellular to periplasm), no gene assigned.
- Molybdate [extracellular space] <=> Molybdate [periplasm]. Molybdate transport via diffusion (extracellular to periplasm), no gene assigned.
- Methanesulfonate [extracellular space] <=> Methanesulfonate [periplasm]. Methanesulfonate transport via diffusion (extracellular to periplasm), no gene assigned.
- Nitrous oxide [extracellular space] <=> Nitrous oxide [periplasm]. Nitrious oxide transport via diffusion (extracellular to periplasm), no gene assigned.
- Nicotinate [extracellular space] <=> Nicotinate [periplasm]. Nicotinic acid transport via diffusion (extracellular to periplasm), no gene assigned.
- Sodium [extracellular space] <=> Sodium [periplasm]. Sodium transport via diffusion (extracellular to periplasm), no gene assigned.
- Ammonium [extracellular space] <=> Ammonium [periplasm]. Ammonia transport via diffusion (extracellular to periplasm), encoded by EHJ91165_1 or EHJ91859_1 or EHJ94255_1 (can also be spontaneous).
- Nickel [extracellular space] <=> Nickel [periplasm]. Nickel transport via diffusion (extracellular to periplasm), no gene assigned.
- NMN [extracellular space] <=> NMN [periplasm]. NMN transport via diffusion (extracellular to periplasm), no gene assigned.
- Nitrite [extracellular space] <=> Nitrite [periplasm]. Nitrite transport via diffusion (extracellular to periplasm), encoded by EHJ91165_1 or EHJ91859_1 or EHJ94255_1.
- Nitrate [extracellular space] <=> Nitrate [periplasm]. Nitrate transport via diffusion (extracellular to periplasm), encoded by EHJ91165_1 or EHJ91859_1 or EHJ94255_1.
- Nitric oxide [extracellular space] <=> Nitric oxide [periplasm]. Nitric oxide transport via diffusion (extracellular to periplasm), no gene assigned.
- Superoxide anion [extracellular space] <=> Superoxide anion [periplasm]. Superoxide anion transport via diffusion (extracellular to periplasm), no gene assigned.
- O2 [extracellular space] <=> O2 [periplasm]. Oxygen transport via diffusion (extracellular to periplasm), encoded by EHJ91165_1 (can also be spontaneous).
- Octanoate (n-C8:0) [extracellular space] <=> Octanoate (n-C8:0) [periplasm]. Octanoate transport via diffusion (extracellular to periplasm), no gene assigned.
- Ornithine [extracellular space] <=> Ornithine [periplasm]. Ornithine transport via diffusion (extracellular to periplasm), no gene assigned.
- Phenylacetaldehyde [extracellular space] <=> Phenylacetaldehyde [periplasm]. Phenethylacetaldehyde transport via diffusion (extracellular to periplasm), no gene assigned.
- Phenethylamine [extracellular space] <=> Phenethylamine [periplasm]. Phenethylamine transport via diffusion (extracellular to periplasm), no gene assigned.
- L-Phenylalanine [extracellular space] <=> L-Phenylalanine [periplasm]. L-phenylalanine transport via diffusion (extracellular to periplasm), no gene assigned.
- Phosphate [extracellular space] <=> Phosphate [periplasm]. Phosphate transport via diffusion (extracellular to periplasm), no gene assigned.
- (R)-Pantothenate [extracellular space] <=> (R)-Pantothenate [periplasm]. Pantothenate transport via diffusion (extracellular to periplasm), no gene assigned.
- Propionate (n-C3:0) [extracellular space] <=> Propionate (n-C3:0) [periplasm]. Propionate transport via diffusion, no gene assigned.
- L-Prolinylglycine [extracellular space] <=> L-Prolinylglycine [periplasm]. L-Prolinylglycine transport via diffusion (extracellular to periplasm), no gene assigned.
- L-Proline [extracellular space] <=> L-Proline [periplasm]. L-proline transport via diffusion (extracellular to periplasm), no gene assigned.
- Putrescine [extracellular space] <=> Putrescine [periplasm]. Putrescine transport via diffusion (extracellular to periplasm), no gene assigned.
- Pyruvate [extracellular space] <=> Pyruvate [periplasm]. Pyruvate transport via diffusion (extracellular to periplasm), no gene assigned.
- Quinate [extracellular space] <=> Quinate [periplasm]. Quinate transport via diffusion (extracellular to periplasm), no gene assigned.
- D-Ribose [extracellular space] <=> D-Ribose [periplasm]. Ribose transport via diffusion (extracellular to periplasm), no gene assigned.
- Selenate [extracellular space] <=> Selenate [periplasm]. Selenate transport via diffusion (extracellular to periplasm), no gene assigned.
- L-Serine [extracellular space] <=> L-Serine [periplasm]. L-serine transport via diffusion (extracellular to periplasm), no gene assigned.
- Selenite [extracellular space] <=> Selenite [periplasm]. Selenite transport via diffusion (extracellular to periplasm), no gene assigned.
- Sulfite [extracellular space] <=> Sulfite [periplasm]. Sulfite transport via diffusion (extracellular to periplasm), no gene assigned.
- Sulfate [extracellular space] <=> Sulfate [periplasm]. Sulfate transport via diffusion (extracellular to periplasm), no gene assigned.
- Spermidine [extracellular space] <=> Spermidine [periplasm]. Spermidine transport via diffusion (extracellular to periplasm), no gene assigned.
- Succinate [extracellular space] <=> Succinate [periplasm]. Succinate transport via diffusion (extracellular to periplasm), no gene assigned.
- Sucrose [extracellular space] <=> Sucrose [periplasm]. Sucrose transport transport via diffusion (extracellular to periplasm), no gene assigned.
- D-tartrate [extracellular space] <=> D-tartrate [periplasm]. D-tartrate transport via diffusion (extracellular to periplasm), no gene assigned.
- L-tartrate [extracellular space] <=> L-tartrate [periplasm]. Tartrate transport via diffusion (extracellular to periplasm), no gene assigned.
- Taurine [extracellular space] <=> Taurine [periplasm]. Taurine transport via diffusion (extracellular to periplasm), no gene assigned.
- Thiocyanate [extracellular space] <=> Thiocyanate [periplasm]. Thiocyanate transport via diffusion (extracellular to periplasm), no gene assigned.
- Tetrathionate [extracellular space] <=> Tetrathionate [periplasm]. Tetrathionate transport via diffusion extracellular to periplasm, no gene assigned.
- Thymidine [extracellular space] <=> Thymidine [periplasm]. Thymidine transport via diffusion (extracellular to periplasm), no gene assigned.
- Thiamin [extracellular space] <=> Thiamin [periplasm]. Thiamine transport via diffusion (extracellular to periplasm), no gene assigned.
- L-Threonine [extracellular space] <=> L-Threonine [periplasm]. L-threonine transport via diffusion (extracellular to periplasm), no gene assigned.
- Thymine [extracellular space] <=> Thymine [periplasm]. Thymine transport via diffusion (extracellular to periplasm), no gene assigned.
- Trimethylamine N-oxide [extracellular space] <=> Trimethylamine N-oxide [periplasm]. Trimethylamine N-oxide transport via diffusion (extracellular to periplasm), no gene assigned.
- Trimethylamine [extracellular space] <=> Trimethylamine [periplasm]. Trimethylamine transport via diffusion (extracellular to periplasm), no gene assigned.
- Trehalose [extracellular space] <=> Trehalose [periplasm]. Trehalose transport via diffusion (extracellular to periplasm), no gene assigned.
- L-Tryptophan [extracellular space] <=> L-Tryptophan [periplasm]. L-tryptophan transport via diffusion (extracellular to periplasm), no gene assigned.
- Thiosulfate [extracellular space] <=> Thiosulfate [periplasm]. Thiosulfate transport via diffusion (extracellular to periplasm), no gene assigned.
- L-Tyrosine [extracellular space] <=> L-Tyrosine [periplasm]. L-tyrosine transport via diffusion (extracellular to periplasm), no gene assigned.
- UMP [extracellular space] <=> UMP [periplasm]. UMP transport via diffusion (extracellular to periplasm), no gene assigned.
- Uracil [extracellular space] <=> Uracil [periplasm]. Uracil transport via diffusion (extracellular to periplasm), no gene assigned.
- Urea [extracellular space] <=> Urea [periplasm]. Urea transport via diffusion (extracellular to periplasm), no gene assigned.
- L-Valine [extracellular space] <=> L-Valine [periplasm]. L-valine transport via diffusion (extracellular to periplasm), no gene assigned.
- Xanthine [extracellular space] <=> Xanthine [periplasm]. Xanthine transport via diffusion (extracellular to periplasm), no gene assigned.
- Xanthosine [extracellular space] <=> Xanthosine [periplasm]. Xanthosine transport via diffusion (extracellular to periplasm), no gene assigned.
- D-Xylose [extracellular space] <=> D-Xylose [periplasm]. D-xylose transport via diffusion (extracellular to periplasm), no gene assigned.
- Zinc [extracellular space] <=> Zinc [periplasm]. Zinc (Zn+2) transport via diffusion (extracellular to periplasm), no gene assigned.

Genes: EHJ91165_1, EHJ91859_1, EHJ94255_1